GCA_029023785.1 (dienerlab/2026_strain_course): lipoate salvage I
Organism: an organism or community that the file does not name
3 reactions and 1 gene.

reaction | equation | compartment | EC | gene rule | PMID
rxn07584_c0: ATP:lipoate adenylyltransferase | ATP + Lipoate -> PPi + Lipoyl-AMP | cytosol | 6.3.1.20 | CP118955_1_1806 | -
rxn07585_c0: rxn07585 | Lipoyl-AMP + Apoprotein -> 2 H+ + AMP + Protein N6-(lipoyl)lysine | cytosol | 6.3.1.20 | CP118955_1_1806 | -
rxn15699_c0: ATP:lipoate adenylyltransferase | ATP + (R)-Lipoic acid -> PPi + Lipoyl-AMP | cytosol | 6.3.1.20 | CP118955_1_1806 | -